Peptidoglycan biosynthesis in Bacteroides caccae
Subsystem of Bacteroides_caccae (ChildrenGutMicrobialGEMs), a genome-scale metabolic model of Bacteroides caccae. It holds 6 reactions.

1. Undecaprenyl-diphosphate phosphohydrolase, EC 3.6.1.27
   H2O + Bactoprenyl diphosphate → H+ + Phosphate + Undecaprenylphosphate  (cytosol)

2. UDPMurAc(oyl-L-Ala-D-gamma-Glu-L-Lys-D-Ala-D-Ala):undecaprenyl-, EC 2.7.8.13
   Undecaprenylphosphate + UDP-N-acetylmuramoyl-L-alanyl-D-glutamyl-6-carboxy-L-lysyl-D-alanyl- D-alanine ⇌ UMP + Undecaprenyl-diphospho-N-acetylmuramoyl-L-alanyl-D-glutamyl-meso-2-6-diaminopimeloyl-D-alanyl-D-alanine  (cytosol)

3. UDPMurAc(oyl-L-Ala-D-gamma-Glu-L-Lys-D-Ala-D-Ala):undecaprenyl-, EC 2.7.8.13
   Undecaprenylphosphate + UDPMurAc(oyl-L-Ala-D-gamma-Glu-L-Lys-D-Ala-D-Ala) ⇌ UMP + MurAc(oyl-L-Ala-D-gamma-Glu-L-Lys-D-Ala-D-Ala)-diphospho- undecaprenol  (cytosol)

4. UDP-N-acetylglucosamine-N-acetylmuramyl-(pentapeptide)pyrophosphoryl-undecaprenol N-acetylglucosamine transferase, EC 2.4.1.227
   UDP-N-acetylglucosamine + MurAc(oyl-L-Ala-D-gamma-Glu-L-Lys-D-Ala-D-Ala)-diphospho- undecaprenol ⇌ UDP + Undecaprenyl-diphospho-N-acetylmuramoyl-(N-acetylglucosamine)-L-alanyl-gamma-D-glutamyl-L-lysyl-D-alanyl-D-alanine  (cytosol)

5. Undecaprenyl-diphospho-N-acetylmuramoyl-(N-acetylglucosamine)-, EC 6.3.1.2
   ATP + NH3 + Undecaprenyl-diphospho-N-acetylmuramoyl-(N-acetylglucosamine)-L-alanyl-gamma-D-glutamyl-L-lysyl-D-alanyl-D-alanine → H+ + ADP + Phosphate + Undecaprenyl-diphospho-N-acetylmuramoyl-(N-acetylglucosamine)-L-alanyl-D-isoglutaminyl-L-lysyl-D-alanyl-D-alanine  (cytosol)

6. UDP-N-acetylglucosamine-N-acetylmuramyl-(pentapeptide)pyrophosphoryl-undecaprenol N-acetylglucosamine transferase, EC 2.4.1.227
   UDP-N-acetylglucosamine + Undecaprenyl-diphospho-N-acetylmuramoyl-L-alanyl-D-glutamyl-meso-2-6-diaminopimeloyl-D-alanyl-D-alanine ⇌ UDP + Undecaprenyl-diphospho-N-acetylmuramoyl--N-acetylglucosamine-L-ala-D-glu-meso-2-6-diaminopimeloyl-D-ala-D-ala  (cytosol)